ModelinRefCondition (bgoli/cbmpy-dev): Membrane Lipid Metabolism
Organism: an organism or community that the file does not name
3 reactions.
The model file names no subsystems; reactions are grouped by the subsystem or pathway that their identifiers have in BiGG, VMH, KEGG or MetaCyc, so a group may be only a fragment of its pathway.

- H+ + Malonyl-[acyl-carrier protein] + Acetyl-ACP -> CO2 + Acetoacetyl-ACP + acyl carrier protein in the cytosol. beta-ketoacyl-ACP synthase (EC 2.3.1.-, 2.3.1.179, 2.3.1.180), no gene assigned.
- acyl carrier protein + Malonyl-CoA <-> Malonyl-[acyl-carrier protein] + CoA in the cytosol. Malonyl-CoA-ACP transacylase (EC 2.3.1.-, 2.3.1.0, 2.3.1.39), no gene assigned.
- H+ + Malonyl-[acyl-carrier protein] + Acetyl-CoA -> CO2 + Acetoacetyl-ACP + CoA in the cytosol. beta-ketoacyl-ACP synthase (2) (EC 2.3.1.180), no gene assigned.